One subsystem of AGORA2 Enterococcus mundtii crl1656, a genome-scale metabolic model of Enterococcus mundtii crl1656, version 2.01: 10 reactions and 11 genes.

reaction | equation | compartment | EC | gene rule | PMID
6-phospho-beta-galactosidase | H2O + Lactose 6-phosphate <-> 6-Phospho-D-galactose + D-glucose | cytosol | 3.2.1.85 | - | -
6-phospho-beta-galactosidase | H2O + Lactose 6-phosphate <-> 6-Phospho-D-galactose + beta D-glucose | cytosol | 3.2.1.85 | IOW_RS0110210 | -
galactose-6-phosphate isomerase | 6-Phospho-D-galactose <-> D-Tagatose 6-phosphate | cytosol | 5.3.1.26 | - | -
b-galactosidase | H2O + Lactose -> D-Galactose + D-glucose | cytosol | 3.2.1.23 | IOW_RS0107100 or IOW_RS0111130 or IOW_RS0107105 | -
Galactokinase | ATP + D-Galactose -> ADP + D-galactopyranose 1-phosphate + H+ | cytosol | 2.7.1.6 | IOW_RS0100695 | -
Galactose-1-Phosphate Uridylyltransferase | D-galactopyranose 1-phosphate + H+ + UTP <-> Diphosphate + UDP-D-galactose(2-) | cytosol | 2.7.7.10, 2.7.7.64 | IOW_RS0115010 | -
UDPglucose 4-Epimerase | UDPglucose <-> UDP-D-galactose(2-) | cytosol | 5.1.3.2 | IOW_RS0107965 | -
UDPglucose-Hexose-1-Phosphate Uridylyltransferase | D-galactopyranose 1-phosphate + UDPglucose <-> D-Glucose 1-phosphate + UDP-D-galactose(2-) | cytosol | 2.7.7.12 | - | -
UTP-Glucose-1-Phosphate Uridylyltransferase | D-Glucose 1-phosphate + H+ + UTP <-> Diphosphate + UDPglucose | cytosol | 2.7.7.9 | IOW_RS0106835 or IOW_RS0104025 | -
Tagatose-bisphosphate aldolase | D-Tagatose 1,6-biphosphate <-> Dihydroxyacetone phosphate + Glyceraldehyde 3-phosphate | cytosol | 4.1.2.40 | IOW_RS0112825 or IOW_RS0110015 | -

Subsystem: Galactose metabolism